Model Exported from COBRA Toolbox (hongzhonglu/yeast_GEM_multi_omics_analysis): Transport [c, n]
Organism: Saccharomyces cerevisiae S288C
49 reactions.

- myo-inositol 1,3,4,5,6-pentakisphosphate (s_1156) <=> myo-inositol 1,3,4,5,6-pentakisphosphate (s_1157) in the cytoplasm. 1D-myo-inositol 1,3,4,5,6-pentakisphosphate diffusion, no gene assigned.
- 2-oxoglutarate (s_0180) <=> 2-oxoglutarate (s_0183) in the cytoplasm. 2-oxoglutarate transport, no gene assigned.
- acetate (s_0362) <=> acetate (s_0366) in the cytoplasm. acetate transport, no gene assigned.
- acetyl-CoA (s_0373) <=> acetyl-CoA (s_0377) in the cytoplasm. acetyl-CoA transport, no gene assigned.
- ADP (s_0394) <=> ADP (s_0398) in the cytoplasm. ADP transport, no gene assigned.
- AMP (s_0425) <=> AMP (s_0423) in the cytoplasm. AMP transport, no gene assigned.
- ATP (s_0434) <=> ATP (s_0438) in the cytoplasm. ATP diffusion, no gene assigned.
- bicarbonate (s_0445) <=> bicarbonate (s_0448) in the cytoplasm. bicarbonate transport, no gene assigned.
- CDP (s_0467) <=> CDP (s_0468) in the cytoplasm. CDP transport, no gene assigned.
- CO2 (s_0461) <=> CO2 (s_0456) in the cytoplasm. CO2 transport, no gene assigned.
- CoA (s_0529) <=> CoA (s_0533) in the cytoplasm. coenzyme A transport, no gene assigned.
- dADP (s_0582) <=> dADP (s_0583) in the cytoplasm. dADP transport, no gene assigned.
- dCDP (s_0587) <=> dCDP (s_0588) in the cytoplasm. dCDP transport, no gene assigned.
- deamido-NAD(+) (s_0591) <=> deamido-NAD(+) (s_0593) in the cytoplasm. deamino-NAD+ diffusion, no gene assigned.
- dGDP (s_0613) <=> dGDP (s_0614) in the cytoplasm. dGDP transport, no gene assigned.
- dUDP (s_0652) <=> dUDP (s_0653) in the cytoplasm. dUDP diffusion, no gene assigned.
- dUMP (s_0654) <=> dUMP (s_0655) in the cytoplasm. dUMP transport, no gene assigned.
- GDP (s_0739) <=> GDP (s_0742) in the cytoplasm. GDP transport, no gene assigned.
- H+ (s_0794) <=> H+ (s_0800) in the cytoplasm. H+ diffusion, no gene assigned.
- hydrogen peroxide (s_0837) <=> hydrogen peroxide (s_0839) in the cytoplasm. hydrogen peroxide transport, no gene assigned.
- myo-inositol hexakisphosphate (s_1158) <=> myo-inositol hexakisphosphate (s_1159) in the cytoplasm. inositol hexakisphosphate transport, no gene assigned.
- L-glutamate (s_0991) <=> L-glutamate (s_0994) in the cytoplasm. L-glutamate transport, no gene assigned.
- L-glutamine (s_0999) <=> L-glutamine (s_1001) in the cytoplasm. L-glutamine transport, no gene assigned.
- nicotinamide (s_1216) <=> nicotinamide (s_1217) in the cytoplasm. nicotinamide diffusion, no gene assigned.
- NMN (s_1224) <=> NMN (s_1227) in the cytoplasm. NMN transport, no gene assigned.
- UMP (s_1545) <=> UMP (s_1548) in the cytoplasm. UMP transport, no gene assigned.
- H2O (s_0803) <=> H2O (s_0808) in the cytoplasm. water diffusion, no gene assigned.
- 1-phosphatidyl-1D-myo-inositol 4,5-bisphosphate (1-16:0, 2-16:1) (s_3400) <=> 1-phosphatidyl-1D-myo-inositol 4,5-bisphosphate (1-16:0, 2-16:1) (s_3496) in the cytoplasm. 1-phosphatidyl-1D-myo-inositol 4,5-bisphosphate (1-16:0, 2-16:1) transport, nucleus-cytoplasm, no gene assigned.
- 1-phosphatidyl-1D-myo-inositol 4,5-bisphosphate (1-16:1, 2-16:1) (s_3401) <=> 1-phosphatidyl-1D-myo-inositol 4,5-bisphosphate (1-16:1, 2-16:1) (s_3499) in the cytoplasm. 1-phosphatidyl-1D-myo-inositol 4,5-bisphosphate (1-16:1, 2-16:1) transport, nucleus-cytoplasm, no gene assigned.
- 1-phosphatidyl-1D-myo-inositol 4,5-bisphosphate (1-18:0, 2-16:1) (s_3402) <=> 1-phosphatidyl-1D-myo-inositol 4,5-bisphosphate (1-18:0, 2-16:1) (s_3501) in the cytoplasm. 1-phosphatidyl-1D-myo-inositol 4,5-bisphosphate (1-18:0, 2-16:1) transport, nucleus-cytoplasm, no gene assigned.
- 1-phosphatidyl-1D-myo-inositol 4,5-bisphosphate (1-18:1, 2-16:1) (s_3403) <=> 1-phosphatidyl-1D-myo-inositol 4,5-bisphosphate (1-18:1, 2-16:1) (s_3503) in the cytoplasm. 1-phosphatidyl-1D-myo-inositol 4,5-bisphosphate (1-18:1, 2-16:1) transport, nucleus-cytoplasm, no gene assigned.
- 1-phosphatidyl-1D-myo-inositol 4,5-bisphosphate (1-16:0, 2-18:1) (s_3404) <=> 1-phosphatidyl-1D-myo-inositol 4,5-bisphosphate (1-16:0, 2-18:1) (s_3505) in the cytoplasm. 1-phosphatidyl-1D-myo-inositol 4,5-bisphosphate (1-16:0, 2-18:1) transport, nucleus-cytoplasm, no gene assigned.
- 1-phosphatidyl-1D-myo-inositol 4,5-bisphosphate (1-16:1, 2-18:1) (s_3405) <=> 1-phosphatidyl-1D-myo-inositol 4,5-bisphosphate (1-16:1, 2-18:1) (s_3507) in the cytoplasm. 1-phosphatidyl-1D-myo-inositol 4,5-bisphosphate (1-16:1, 2-18:1) transport, nucleus-cytoplasm, no gene assigned.
- 1-phosphatidyl-1D-myo-inositol 4,5-bisphosphate (1-18:0, 2-18:1) (s_3406) <=> 1-phosphatidyl-1D-myo-inositol 4,5-bisphosphate (1-18:0, 2-18:1) (s_3509) in the cytoplasm. 1-phosphatidyl-1D-myo-inositol 4,5-bisphosphate (1-18:0, 2-18:1) transport, nucleus-cytoplasm, no gene assigned.
- 1-phosphatidyl-1D-myo-inositol 4,5-bisphosphate (1-18:1, 2-18:1) (s_3407) <=> 1-phosphatidyl-1D-myo-inositol 4,5-bisphosphate (1-18:1, 2-18:1) (s_3511) in the cytoplasm. 1-phosphatidyl-1D-myo-inositol 4,5-bisphosphate (1-18:1, 2-18:1) transport, nucleus-cytoplasm, no gene assigned.
- diglyceride (1-16:0, 2-16:1) (s_3513) <=> diglyceride (1-16:0, 2-16:1) (s_3497) in the cytoplasm. diglyceride (1-16:0, 2-16:1) transport, nucleus-cytoplasm, no gene assigned.
- diglyceride (1-16:1, 2-16:1) (s_3514) <=> diglyceride (1-16:1, 2-16:1) (s_3500) in the cytoplasm. diglyceride (1-16:1, 2-16:1) transport, nucleus-cytoplasm, no gene assigned.
- diglyceride (1-18:0, 2-16:1) (s_3515) <=> diglyceride (1-18:0, 2-16:1) (s_3502) in the cytoplasm. diglyceride (1-18:0, 2-16:1) transport, nucleus-cytoplasm, no gene assigned.
- diglyceride (1-18:1, 2-16:1) (s_3516) <=> diglyceride (1-18:1, 2-16:1) (s_3504) in the cytoplasm. diglyceride (1-18:1, 2-16:1) transport, nucleus-cytoplasm, no gene assigned.
- diglyceride (1-16:0, 2-18:1) (s_3517) <=> diglyceride (1-16:0, 2-18:1) (s_3506) in the cytoplasm. diglyceride (1-16:0, 2-18:1) transport, nucleus-cytoplasm, no gene assigned.
- diglyceride (1-16:1, 2-18:1) (s_3518) <=> diglyceride (1-16:1, 2-18:1) (s_3508) in the cytoplasm. diglyceride (1-16:1, 2-18:1) transport, nucleus-cytoplasm, no gene assigned.
- diglyceride (1-18:0, 2-18:1) (s_3519) <=> diglyceride (1-18:0, 2-18:1) (s_3510) in the cytoplasm. diglyceride (1-18:0, 2-18:1) transport, nucleus-cytoplasm, no gene assigned.
- diglyceride (1-18:1, 2-18:1) (s_3520) <=> diglyceride (1-18:1, 2-18:1) (s_3512) in the cytoplasm. diglyceride (1-18:1, 2-18:1) transport, nucleus-cytoplasm, no gene assigned.
- ADP-ribose (s_3761) <=> ADP-ribose (s_0402) in the cytoplasm. ADP-ribose transport, no gene assigned. added after Gapfilling (PR #185); unknown transporter
- UDP (s_1538) <=> UDP (s_1540) in the cytoplasm. UDP transport, no gene assigned. added after Gapfilling (PR #185); unknown transporter
- TRX1 disulphide (s_1620) <=> TRX1 disulphide (s_1622) in the cytoplasm. TRX1 disulphide transport, no gene assigned.
- (R)-acetoin (s_0020) + H+ (s_0794) <=> H+ (s_0800) + (R)-acetoin (s_3751) in the cytoplasm. (R)-acetoin transport, no gene assigned. added after Gapfilling (PR #185); unknown transporter
- S-adenosyl-L-methionine (s_1416) <=> S-adenosyl-L-methionine (s_3818) in the cytoplasm. S-adenosyl-L-methionine transport, no gene assigned.
- H+ (s_0794) + polyphosphate (s_4018) <=> H+ (s_0800) + polyphosphate (s_4292) in the cytoplasm. polyphosphate transport, c-n, no gene assigned. Volatile esters and polyphosphate curation (PR #337)